One subsystem of L_lactis_310 (DriesClose/Validation-PaRMMoSaHN), a genome-scale metabolic model of an organism or community that the file does not name: 12 reactions and 6 genes.

- Acetyl-CoA + carboxybiotin -> Malonyl-CoA + BIOT in the cytosol. Acetyl-CoA carbon-dioxide ligase (EC 2.1.3.15), encoded by MAHDIM_04645 and MAHDIM_04650.
- Malonyl-CoA + ACP -> CoA + Malonyl-acyl-carrierprotein- in the cytosol. Malonyl-CoA:[acyl-carrier-protein] S-malonyltransferase (EC 2.3.1.86), encoded by MAHDIM_04390 or MAHDIM_04615.
- H+ + Octanoyl-ACP + Malonyl-acyl-carrierprotein- -> CO2 + 3-oxodecanoyl-acp + ACP in the cytosol. Octanoyl-[acyl-carrier protein]:malonyl-[acyl-carrier-protein] C-acyltransferase (decarboxylating) (EC 2.3.1.180), encoded by MAHDIM_04390 or MAHDIM_04605 or MAHDIM_04625.
- Acetyl-CoA + ACP <-> CoA + Acetyl-ACP in the cytosol. acetyl-CoA:[acyl-carrier-protein] S-acetyltransferase (EC 2.3.1.180), encoded by MAHDIM_04390 or MAHDIM_04605.
- H+ + Malonyl-acyl-carrierprotein- + Acetyl-ACP -> CO2 + Acetoacetyl-ACP + ACP in the cytosol. Acyl-[acyl-carrier-protein]:malonyl-[acyl-carrier-protein] C-acyltransferase (decarboxylating) (EC 2.3.1.180), encoded by MAHDIM_04390 or MAHDIM_04605 or MAHDIM_04625.
- H+ + Myristoyl-ACP + Malonyl-acyl-carrierprotein- -> CO2 + 3-oxohexadecanoyl-acp + ACP in the cytosol. Tetradecanoyl-[acyl-carrier protein]:malonyl-[acyl-carrier-protein] C-acyltransferase (decarboxylating) (EC 2.3.1.180), encoded by MAHDIM_04390 or MAHDIM_04605 or MAHDIM_04625.
- H+ + Dodecanoyl-ACP + Malonyl-acyl-carrierprotein- -> CO2 + 3-oxotetradecanoyl-acp + ACP in the cytosol. dodecanoyl-[acyl-carrier-protein]:malonyl-[acyl-carrier-protein] C-acyltransferase (decarboxylating) (EC 2.3.1.180), encoded by MAHDIM_04390 or MAHDIM_04605 or MAHDIM_04625.
- H+ + Butyryl-ACP + Malonyl-acyl-carrierprotein- -> CO2 + 3-Oxohexanoyl-[acp] + ACP in the cytosol. butyryl-[acyl-carrier protein]:malonyl-[acyl-carrier-protein] C-acyltransferase (decarboxylating) (EC 2.3.1.180), encoded by MAHDIM_04390 or MAHDIM_04605 or MAHDIM_04625.
- H+ + Decanoyl-ACP + Malonyl-acyl-carrierprotein- -> CO2 + 3-oxododecanoyl-acp + ACP in the cytosol. Decanoyl-[acyl-carrier protein]:malonyl-[acyl-carrier-protein] C-acyltransferase (decarboxylating) (EC 2.3.1.180), encoded by MAHDIM_04390 or MAHDIM_04605 or MAHDIM_04625.
- H+ + Hexanoyl-ACP + Malonyl-acyl-carrierprotein- -> CO2 + 3-oxooctanoyl-acp + ACP in the cytosol. hexanoyl-[acyl-carrier protein]:malonyl-[acyl-carrier-protein] C-acyltransferase (decarboxylating) (EC 2.3.1.180), encoded by MAHDIM_04390 or MAHDIM_04605 or MAHDIM_04625.
- H+ + Acetyl-CoA + Malonyl-acyl-carrierprotein- -> CO2 + CoA + Acetoacetyl-ACP in the cytosol. beta-ketoacyl-ACP synthase (2) (EC 2.3.1.180), encoded by MAHDIM_04605.
- Acetyl-CoA + Carboxybiotin-carboxyl-carrier protein -> Malonyl-CoA + Holo-[carboxylase] in the cytosol. Acetyl-CoA:carbon-dioxide ligase (ADP-forming) (EC 2.1.3.15), encoded by MAHDIM_04645 and MAHDIM_04650.

Genes: MAHDIM_04645, MAHDIM_04650, MAHDIM_04390, MAHDIM_04605, MAHDIM_04625, MAHDIM_04615

Subsystem: fatty acid biosynthesis initiation I